Nicotinate and nicotinamide metabolism in Staphylococcus aureus subsp. aureus NCTC 8325
Subsystem of 93061.132 (emmamglass/PATHGENN), a genome-scale metabolic model of Staphylococcus aureus subsp. aureus NCTC 8325. It holds 14 reactions and 17 genes.
The model file names no subsystems; reactions are grouped by the subsystem or pathway that their identifiers have in BiGG, VMH, KEGG or MetaCyc, so a group may be only a fragment of its pathway.
Gene identifiers with a prefix, such as sau:SA0865, appear to be sequence matches in KEGG and can belong to other species.

1. Rxnbwi-19.X, EC 2.7.1.23
   ATP + NAD ⇌ NADP + ADP + H+  (cytosol)
   Genes: sau:SA0865

2. Quinolinate Synthase, EC 2.5.1.72
   Iminoaspartate + Glycerone-phosphate → Quinolinate + 2 H2O + Phosphate + H+  (cytosol)
   Genes: saga:M5M_19155

3. Nicotinate Phosphoribosyltransferase, EC 2.4.2.11
   Nicotinate ribonucleotide + PPi ⇌ Niacin + PRPP  (cytosol)
   Genes: sas:SAS1837 or aaxa:NCTC10138_01451

4. Nicotinamidase, EC 3.5.1.19, 3.5.1.4
   Nicotinamide + H2O ⇌ NH3 + Niacin  (cytosol)
   Genes: tep:TepRe1_1603

5. Nicotinate D-ribonucleoside:orthophosphate ribosyltransferase, EC 2.4.2.1
   Nicotinate D-ribonucleoside + Phosphate ⇌ H+ + Niacin + Ribose 1-phosphate  (cytosol)
   Genes: sau:SA1940 or sau:SA0131

6. N-Ribosylnicotinamide:orthophosphate ribosyltransferase, EC 2.4.2.1
   Phosphate + N-Ribosylnicotinamide ⇌ H+ + Nicotinamide + Ribose 1-phosphate  (cytosol)
   Genes: sau:SA1940 or sau:SA0131

7. Nicotinamide ribonucleotide phosphohydrolase, EC 3.1.3.5
   Nicotinamide ribonucleotide + H2O ⇌ N-Ribosylnicotinamide + Phosphate  (cytosol)
   Genes: chry:CEY12_02505 or sdp:NCTC12225_02140

8. N-ribosylnicotinamide ribohydrolase, EC 3.2.2.-, 3.2.2.1
   H2O + N-Ribosylnicotinamide → beta-D-Ribofuranose + H+ + Nicotinamide  (cytosol)
   Genes: sau:SA2078 or sje:AAV35_000745

9. ATP:N-ribosylnicotinamide 5'-phosphotransferase, EC 2.7.1.22
   ATP + N-Ribosylnicotinamide ⇌ ADP + H+ + Nicotinamide ribonucleotide  (cytosol)
   Genes: smf:Smon_0517

10. Atp:Nicotinamide-Nucleotide Adenylyltransferase, Nucleus, EC 2.7.7.1, 2.7.7.18
   ATP + Nicotinamide ribonucleotide ⇌ NAD + PPi  (cytosol)
   Genes: clt:CM240_1495 or smf:Smon_0517 or sac:SACOL1650 or mul:MUL_3692

11. Nicotinamide-D-ribonucleotide amidohydrolase, EC 3.5.1.42
   H2O + Nicotinamide ribonucleotide ⇌ NH3 + Nicotinate ribonucleotide  (cytosol)
   Genes: saut:SAI1T1_2009230

12. Nicotinate D-ribonucleotide phosphohydrolase, EC 3.1.3.5
   H2O + Nicotinate ribonucleotide → Nicotinate D-ribonucleoside + Phosphate  (cytosol)
   Genes: chry:CEY12_02505 or sdp:NCTC12225_02140

13. Atp:Nicotinamide-Nucleotide Adenylyltransferase, Nucleus, EC 2.7.7.1, 2.7.7.18
   ATP + Nicotinate ribonucleotide → Deamido-NAD + PPi  (cytosol)
   Genes: clt:CM240_1495 or smf:Smon_0517 or sac:SACOL1650 or mul:MUL_3692

14. Nad(+) Synthetase, EC 6.3.1.5, 6.3.5.1
   ATP + NH3 + Deamido-NAD → NAD + PPi + AMP + 2 H+  (cytosol)
   Genes: sac:SACOL1974

Genes: sas:SAS1837, aaxa:NCTC10138_01451, chry:CEY12_02505, sdp:NCTC12225_02140, clt:CM240_1495, smf:Smon_0517, sac:SACOL1650, mul:MUL_3692, tep:TepRe1_1603, sau:SA0865, sau:SA2078, sje:AAV35_000745, sau:SA1940, sau:SA0131, saut:SAI1T1_2009230, saga:M5M_19155, sac:SACOL1974